A KEGG organism pathway
Organism: Prochlorococcus marinus MIT 9313 (Prokaryotes > Bacteria > Cyanobacteriota > Prochlorococcus) (part 1 of 6)
The steps and any description are KEGG's general ones. This genome's genes are matched to them by orthology.

Reaction sequence 1
1. Acetyl-[acyl-carrier protein] + Malonyl-[acyl-carrier protein] <=> Acetoacetyl-[acp]. Acetyl-[acyl-carrier protein] + Malonyl-[acyl-carrier protein] <=> Acetoacetyl-[acp] + CO2 + Acyl-carrier protein (R04355, EC 2.3.1.179). Catalysed by 3-oxoacyl-[acyl-carrier-protein] synthase II: PMT_1956.
2. Acetoacetyl-[acp] <=> (3R)-3-Hydroxybutanoyl-[acyl-carrier protein]. (3R)-3-Hydroxybutanoyl-[acyl-carrier protein] + NADP+ <=> Acetoacetyl-[acp] + NADPH + H+ (R04533, EC 1.1.1.100). Catalysed by 3-oxoacyl-[acyl-carrier protein] reductase: PMT_1333.
3. (3R)-3-Hydroxybutanoyl-[acyl-carrier protein] <=> But-2-enoyl-[acyl-carrier protein]. (3R)-3-Hydroxybutanoyl-[acyl-carrier protein] <=> But-2-enoyl-[acyl-carrier protein] + H2O (R04428, EC 4.2.1.59). Catalysed by 3-hydroxyacyl-[acyl-carrier-protein] dehydratase: PMT_1411.
4. But-2-enoyl-[acyl-carrier protein] <=> Butyryl-[acp]. Butyryl-[acp] + NAD+ <=> But-2-enoyl-[acyl-carrier protein] + NADH + H+ (R04429, EC 1.3.1.9). Catalysed by enoyl-[acyl-carrier protein] reductase I: PMT_1881. Alternatively: Butyryl-[acp] + NADP+ <=> But-2-enoyl-[acyl-carrier protein] + NADPH + H+ (R04430, EC 1.3.1.10). Catalysed by enoyl-[acyl-carrier protein] reductase I: PMT_1881.
5. Butyryl-[acp] + Malonyl-[acyl-carrier protein] <=> 3-Oxohexanoyl-[acp]. Butyryl-[acp] + Malonyl-[acyl-carrier protein] <=> 3-Oxohexanoyl-[acp] + CO2 + Acyl-carrier protein (R04952, EC 2.3.1.179). Catalysed by 3-oxoacyl-[acyl-carrier-protein] synthase II: PMT_1956.
6. 3-Oxohexanoyl-[acp] <=> (3R)-3-Hydroxyhexanoyl-[acyl-carrier protein]. (3R)-3-Hydroxyhexanoyl-[acyl-carrier protein] + NADP+ <=> 3-Oxohexanoyl-[acp] + NADPH + H+ (R04953, EC 1.1.1.100). Catalysed by 3-oxoacyl-[acyl-carrier protein] reductase: PMT_1333.
7. (3R)-3-Hydroxyhexanoyl-[acyl-carrier protein] <=> trans-Hex-2-enoyl-[acp]. (3R)-3-Hydroxyhexanoyl-[acyl-carrier protein] <=> trans-Hex-2-enoyl-[acp] + H2O (R04954, EC 4.2.1.59). Catalysed by 3-hydroxyacyl-[acyl-carrier-protein] dehydratase: PMT_1411.
8. trans-Hex-2-enoyl-[acp] <=> Hexanoyl-[acp]. Hexanoyl-[acp] + NAD+ <=> trans-Hex-2-enoyl-[acp] + NADH + H+ (R04955, EC 1.3.1.9). Catalysed by enoyl-[acyl-carrier protein] reductase I: PMT_1881. Alternatively: Hexanoyl-[acp] + NADP+ <=> trans-Hex-2-enoyl-[acp] + NADPH + H+ (R04956, EC 1.3.1.10). Catalysed by enoyl-[acyl-carrier protein] reductase I: PMT_1881.
9. Hexanoyl-[acp] + Malonyl-[acyl-carrier protein] <=> 3-Oxooctanoyl-[acp]. Hexanoyl-[acp] + Malonyl-[acyl-carrier protein] <=> 3-Oxooctanoyl-[acp] + CO2 + Acyl-carrier protein (R04957, EC 2.3.1.179). Catalysed by 3-oxoacyl-[acyl-carrier-protein] synthase II: PMT_1956.
10. 3-Oxooctanoyl-[acp] <=> (3R)-3-Hydroxyoctanoyl-[acyl-carrier protein]. (3R)-3-Hydroxyoctanoyl-[acyl-carrier protein] + NADP+ <=> 3-Oxooctanoyl-[acp] + NADPH + H+ (R04536, EC 1.1.1.100). Catalysed by 3-oxoacyl-[acyl-carrier protein] reductase: PMT_1333.
11. (3R)-3-Hydroxyoctanoyl-[acyl-carrier protein] <=> trans-Oct-2-enoyl-[acp]. (3R)-3-Hydroxyoctanoyl-[acyl-carrier protein] <=> trans-Oct-2-enoyl-[acp] + H2O (R04537, EC 4.2.1.59). Catalysed by 3-hydroxyacyl-[acyl-carrier-protein] dehydratase: PMT_1411.
12. trans-Oct-2-enoyl-[acp] <=> Octanoyl-[acp]. Octanoyl-[acp] + NAD+ <=> trans-Oct-2-enoyl-[acp] + NADH + H+ (R04958, EC 1.3.1.9). Catalysed by enoyl-[acyl-carrier protein] reductase I: PMT_1881. Alternatively: Octanoyl-[acp] + NADP+ <=> trans-Oct-2-enoyl-[acp] + NADPH + H+ (R04959, EC 1.3.1.10). Catalysed by enoyl-[acyl-carrier protein] reductase I: PMT_1881.
13. Octanoyl-[acp] + Malonyl-[acyl-carrier protein] <=> 3-Oxodecanoyl-[acp]. Octanoyl-[acp] + Malonyl-[acyl-carrier protein] <=> 3-Oxodecanoyl-[acp] + CO2 + Acyl-carrier protein (R04960, EC 2.3.1.179). Catalysed by 3-oxoacyl-[acyl-carrier-protein] synthase II: PMT_1956.
14. 3-Oxodecanoyl-[acp] <=> (3R)-3-Hydroxydecanoyl-[acyl-carrier protein]. (3R)-3-Hydroxydecanoyl-[acyl-carrier protein] + NADP+ <=> 3-Oxodecanoyl-[acp] + NADPH (R04534, EC 1.1.1.100). Catalysed by 3-oxoacyl-[acyl-carrier protein] reductase: PMT_1333.
15. (3R)-3-Hydroxydecanoyl-[acyl-carrier protein] <=> trans-Dec-2-enoyl-[acp]. (3R)-3-Hydroxydecanoyl-[acyl-carrier protein] <=> trans-Dec-2-enoyl-[acp] + H2O (R04535, EC 4.2.1.59). Catalysed by 3-hydroxyacyl-[acyl-carrier-protein] dehydratase: PMT_1411.
16. trans-Dec-2-enoyl-[acp] <=> Decanoyl-[acp]. Decanoyl-[acp] + NAD+ <=> trans-Dec-2-enoyl-[acp] + NADH + H+ (R04961, EC 1.3.1.9). Catalysed by enoyl-[acyl-carrier protein] reductase I: PMT_1881. Alternatively: Decanoyl-[acp] + NADP+ <=> trans-Dec-2-enoyl-[acp] + NADPH + H+ (R04962, EC 1.3.1.10). Catalysed by enoyl-[acyl-carrier protein] reductase I: PMT_1881.
17. Decanoyl-[acp] + Malonyl-[acyl-carrier protein] <=> 3-Oxododecanoyl-[acp]. Decanoyl-[acp] + Malonyl-[acyl-carrier protein] <=> 3-Oxododecanoyl-[acp] + CO2 + Acyl-carrier protein (R04963, EC 2.3.1.179). Catalysed by 3-oxoacyl-[acyl-carrier-protein] synthase II: PMT_1956.
18. 3-Oxododecanoyl-[acp] <=> (3R)-3-Hydroxydodecanoyl-[acyl-carrier protein]. (3R)-3-Hydroxydodecanoyl-[acyl-carrier protein] + NADP+ <=> 3-Oxododecanoyl-[acp] + NADPH + H+ (R04964, EC 1.1.1.100). Catalysed by 3-oxoacyl-[acyl-carrier protein] reductase: PMT_1333.
19. (3R)-3-Hydroxydodecanoyl-[acyl-carrier protein] <=> trans-Dodec-2-enoyl-[acp]. (3R)-3-Hydroxydodecanoyl-[acyl-carrier protein] <=> trans-Dodec-2-enoyl-[acp] + H2O (R04965, EC 4.2.1.59). Catalysed by 3-hydroxyacyl-[acyl-carrier-protein] dehydratase: PMT_1411.
20. trans-Dodec-2-enoyl-[acp] <=> Dodecanoyl-[acyl-carrier protein]. Dodecanoyl-[acyl-carrier protein] + NAD+ <=> trans-Dodec-2-enoyl-[acp] + NADH + H+ (R04724, EC 1.3.1.9). Catalysed by enoyl-[acyl-carrier protein] reductase I: PMT_1881. Alternatively: Dodecanoyl-[acyl-carrier protein] + NADP+ <=> trans-Dodec-2-enoyl-[acp] + NADPH + H+ (R04725, EC 1.3.1.10). Catalysed by enoyl-[acyl-carrier protein] reductase I: PMT_1881.
21. Dodecanoyl-[acyl-carrier protein] + Malonyl-[acyl-carrier protein] <=> 3-Oxotetradecanoyl-[acp]. Dodecanoyl-[acyl-carrier protein] + Malonyl-[acyl-carrier protein] <=> 3-Oxotetradecanoyl-[acp] + CO2 + Acyl-carrier protein (R04726, EC 2.3.1.179). Catalysed by 3-oxoacyl-[acyl-carrier-protein] synthase II: PMT_1956.
22. 3-Oxotetradecanoyl-[acp] <=> (3R)-3-Hydroxytetradecanoyl-[acyl-carrier protein]. (3R)-3-Hydroxytetradecanoyl-[acyl-carrier protein] + NADP+ <=> 3-Oxotetradecanoyl-[acp] + NADPH + H+ (R04566, EC 1.1.1.100). Catalysed by 3-oxoacyl-[acyl-carrier protein] reductase: PMT_1333.
23. (3R)-3-Hydroxytetradecanoyl-[acyl-carrier protein] <=> trans-Tetradec-2-enoyl-[acp]. (3R)-3-Hydroxytetradecanoyl-[acyl-carrier protein] <=> trans-Tetradec-2-enoyl-[acp] + H2O (R04568, EC 4.2.1.59). Catalysed by 3-hydroxyacyl-[acyl-carrier-protein] dehydratase: PMT_1411.
24. trans-Tetradec-2-enoyl-[acp] <=> Tetradecanoyl-[acp]. Tetradecanoyl-[acp] + NAD+ <=> trans-Tetradec-2-enoyl-[acp] + NADH + H+ (R04966, EC 1.3.1.9). Catalysed by enoyl-[acyl-carrier protein] reductase I: PMT_1881. Alternatively: Tetradecanoyl-[acp] + NADP+ <=> trans-Tetradec-2-enoyl-[acp] + NADPH + H+ (R04967, EC 1.3.1.10). Catalysed by enoyl-[acyl-carrier protein] reductase I: PMT_1881.
25. Tetradecanoyl-[acp] + Malonyl-[acyl-carrier protein] <=> 3-Oxohexadecanoyl-[acp]. Tetradecanoyl-[acp] + Malonyl-[acyl-carrier protein] <=> 3-Oxohexadecanoyl-[acp] + CO2 + Acyl-carrier protein (R04968, EC 2.3.1.179). Catalysed by 3-oxoacyl-[acyl-carrier-protein] synthase II: PMT_1956.
26. 3-Oxohexadecanoyl-[acp] <=> (3R)-3-Hydroxypalmitoyl-[acyl-carrier protein]. (3R)-3-Hydroxypalmitoyl-[acyl-carrier protein] + NADP+ <=> 3-Oxohexadecanoyl-[acp] + NADPH + H+ (R04543, EC 1.1.1.100). Catalysed by 3-oxoacyl-[acyl-carrier protein] reductase: PMT_1333.
27. (3R)-3-Hydroxypalmitoyl-[acyl-carrier protein] <=> trans-Hexadec-2-enoyl-[acp]. (3R)-3-Hydroxypalmitoyl-[acyl-carrier protein] <=> trans-Hexadec-2-enoyl-[acp] + H2O (R04544, EC 4.2.1.59). Catalysed by 3-hydroxyacyl-[acyl-carrier-protein] dehydratase: PMT_1411.
28. trans-Hexadec-2-enoyl-[acp] <=> Hexadecanoyl-[acp]. Hexadecanoyl-[acp] + NAD+ <=> trans-Hexadec-2-enoyl-[acp] + NADH + H+ (R04969, EC 1.3.1.9). Catalysed by enoyl-[acyl-carrier protein] reductase I: PMT_1881. Alternatively: Hexadecanoyl-[acp] + NADP+ <=> trans-Hexadec-2-enoyl-[acp] + NADPH + H+ (R04970, EC 1.3.1.10). Catalysed by enoyl-[acyl-carrier protein] reductase I: PMT_1881.

Reaction sequence 2
1. CO2 + D-Ribulose 1,5-bisphosphate <=> 3-Phospho-D-glycerate. D-Ribulose 1,5-bisphosphate + CO2 + H2O <=> 2 3-Phospho-D-glycerate (R00024, EC 4.1.1.39). Catalysed by ribulose-bisphosphate carboxylase large chain: PMT_1205; ribulose-bisphosphate carboxylase small chain: PMT_1204.
2. 3-Phospho-D-glycerate <=> 3-Phospho-D-glyceroyl phosphate. ATP + 3-Phospho-D-glycerate <=> ADP + 3-Phospho-D-glyceroyl phosphate (R01512, EC 2.7.2.3). Catalysed by phosphoglycerate kinase: PMT_2106.
3. 3-Phospho-D-glyceroyl phosphate <=> D-Glyceraldehyde 3-phosphate. D-Glyceraldehyde 3-phosphate + Orthophosphate + NAD+ <=> 3-Phospho-D-glyceroyl phosphate + NADH + H+ (R01061, EC 1.2.1.59). Catalysed by glyceraldehyde-3-phosphate dehydrogenase (NAD(P)+) (phosphorylating): PMT_0028. Alternatively: D-Glyceraldehyde 3-phosphate + Orthophosphate + NADP+ <=> 3-Phospho-D-glyceroyl phosphate + NADPH + H+ (R01063, EC 1.2.1.59). Catalysed by glyceraldehyde-3-phosphate dehydrogenase (NAD(P)+) (phosphorylating): PMT_0028.
4. D-Glyceraldehyde 3-phosphate <=> Glycerone phosphate (R01015, EC 5.3.1.1). Catalysed by triosephosphate isomerase (TIM): PMT_0817.
5. D-Glyceraldehyde 3-phosphate + Glycerone phosphate <=> D-Fructose 1,6-bisphosphate. D-Fructose 1,6-bisphosphate <=> Glycerone phosphate + D-Glyceraldehyde 3-phosphate (R01068, EC 4.1.2.13). Catalysed by fructose-bisphosphate aldolase, class II: PMT_0537.
6. D-Fructose 1,6-bisphosphate <=> D-Fructose 6-phosphate. D-Fructose 1,6-bisphosphate + H2O <=> D-Fructose 6-phosphate + Orthophosphate (R00762, EC 3.1.3.11). Catalysed by fructose-1,6-bisphosphatase II / sedoheptulose-1,7-bisphosphatase: PMT_0568.
7. D-Fructose 6-phosphate + D-Glyceraldehyde 3-phosphate <=> D-Erythrose 4-phosphate + D-Xylulose 5-phosphate (R01067, EC 2.2.1.1). Catalysed by transketolase: PMT_1957.
8. D-Erythrose 4-phosphate + Glycerone phosphate <=> Sedoheptulose 1,7-bisphosphate. Sedoheptulose 1,7-bisphosphate <=> Glycerone phosphate + D-Erythrose 4-phosphate (R01829, EC 4.1.2.13). Catalysed by fructose-bisphosphate aldolase, class II: PMT_0537.
9. From the product of step 7: D-Erythrose 4-phosphate + D-Fructose 6-phosphate <=> Sedoheptulose 7-phosphate + D-Glyceraldehyde 3-phosphate. Sedoheptulose 7-phosphate + D-Glyceraldehyde 3-phosphate <=> D-Erythrose 4-phosphate + D-Fructose 6-phosphate (R08575, EC 2.2.1.2). Catalysed by transaldolase: PMT_1248, PMT_1453.
10. From the product of step 8: Sedoheptulose 1,7-bisphosphate <=> Sedoheptulose 7-phosphate. Sedoheptulose 1,7-bisphosphate + H2O <=> Sedoheptulose 7-phosphate + Orthophosphate (R01845, EC 3.1.3.11, 3.1.3.37). Catalysed by fructose-1,6-bisphosphatase II / sedoheptulose-1,7-bisphosphatase: PMT_0568.
11. Sedoheptulose 7-phosphate + D-Glyceraldehyde 3-phosphate <=> D-Ribose 5-phosphate + D-Xylulose 5-phosphate (R01641, EC 2.2.1.1). Catalysed by transketolase: PMT_1957.
12. D-Ribose 5-phosphate <=> D-Ribulose 5-phosphate (R01056, EC 5.3.1.6). Catalysed by ribose 5-phosphate isomerase A: PMT_1511.
13. From the product of step 11: D-Xylulose 5-phosphate <=> D-Ribulose 5-phosphate. D-Ribulose 5-phosphate <=> D-Xylulose 5-phosphate (R01529, EC 5.1.3.1). Catalysed by ribulose-phosphate 3-epimerase: PMT_0569.
14. D-Ribulose 5-phosphate <=> D-Ribulose 1,5-bisphosphate. ATP + D-Ribulose 5-phosphate <=> ADP + D-Ribulose 1,5-bisphosphate (R01523, EC 2.7.1.19). Catalysed by phosphoribulokinase: PMT_0532.

Reaction sequence 3
1. 5-Phospho-alpha-D-ribose 1-diphosphate + L-Glutamine <=> 5-Phosphoribosylamine. 5-Phosphoribosylamine + Diphosphate + L-Glutamate <=> L-Glutamine + 5-Phospho-alpha-D-ribose 1-diphosphate + H2O (R01072, EC 2.4.2.14). Catalysed by amidophosphoribosyltransferase: PMT_0004.
2. 5-Phosphoribosylamine <=> 5'-Phosphoribosylglycinamide. ATP + 5-Phosphoribosylamine + Glycine <=> ADP + Orthophosphate + 5'-Phosphoribosylglycinamide (R04144, EC 6.3.4.13). Catalysed by phosphoribosylamine---glycine ligase: PMT_1416.
3. 5'-Phosphoribosylglycinamide <=> 5'-Phosphoribosyl-N-formylglycinamide. 10-Formyltetrahydrofolate + 5'-Phosphoribosylglycinamide <=> Tetrahydrofolate + 5'-Phosphoribosyl-N-formylglycinamide (R04325, EC 2.1.2.2). Catalysed by phosphoribosylglycinamide formyltransferase 1: PMT_0710. Alternatively: Formate + ATP + 5'-Phosphoribosylglycinamide <=> ADP + Orthophosphate + 5'-Phosphoribosyl-N-formylglycinamide (R06974, EC 6.3.1.21). Catalysed by phosphoribosylglycinamide formyltransferase 2: PMT_2267.
4. 5'-Phosphoribosyl-N-formylglycinamide <=> 2-(Formamido)-N1-(5'-phosphoribosyl)acetamidine. ATP + 5'-Phosphoribosyl-N-formylglycinamide + L-Glutamine + H2O <=> ADP + Orthophosphate + 2-(Formamido)-N1-(5'-phosphoribosyl)acetamidine + L-Glutamate (R04463, EC 6.3.5.3). Catalysed by phosphoribosylformylglycinamidine synthase subunit PurS: PMT_0540; phosphoribosylformylglycinamidine synthase subunit PurQ / glutaminase: PMT_0539; phosphoribosylformylglycinamidine synthase subunit PurL: PMT_0003.
5. 2-(Formamido)-N1-(5'-phosphoribosyl)acetamidine <=> Aminoimidazole ribotide. ATP + 2-(Formamido)-N1-(5'-phosphoribosyl)acetamidine <=> ADP + Orthophosphate + Aminoimidazole ribotide (R04208, EC 6.3.3.1). Catalysed by phosphoribosylformylglycinamidine cyclo-ligase: PMT_1691.
6. Aminoimidazole ribotide <=> 5-Carboxyamino-1-(5-phospho-D-ribosyl)imidazole. ATP + Aminoimidazole ribotide + HCO3- <=> ADP + Orthophosphate + 5-Carboxyamino-1-(5-phospho-D-ribosyl)imidazole (R07404, EC 6.3.4.18). Catalysed by 5-(carboxyamino)imidazole ribonucleotide synthase: PMT_0669.
7. 5-Carboxyamino-1-(5-phospho-D-ribosyl)imidazole <=> 1-(5-Phospho-D-ribosyl)-5-amino-4-imidazolecarboxylate (R07405, EC 5.4.99.18). Catalysed by 5-(carboxyamino)imidazole ribonucleotide mutase: PMT_2038.
8. 1-(5-Phospho-D-ribosyl)-5-amino-4-imidazolecarboxylate <=> 1-(5'-Phosphoribosyl)-5-amino-4-(N-succinocarboxamide)-imidazole. ATP + 1-(5-Phospho-D-ribosyl)-5-amino-4-imidazolecarboxylate + L-Aspartate <=> ADP + Orthophosphate + 1-(5'-Phosphoribosyl)-5-amino-4-(N-succinocarboxamide)-imidazole (R04591, EC 6.3.2.6). Catalysed by phosphoribosylaminoimidazole-succinocarboxamide synthase: PMT_1414.
9. 1-(5'-Phosphoribosyl)-5-amino-4-(N-succinocarboxamide)-imidazole <=> 1-(5'-Phosphoribosyl)-5-amino-4-imidazolecarboxamide. 1-(5'-Phosphoribosyl)-5-amino-4-(N-succinocarboxamide)-imidazole <=> Fumarate + 1-(5'-Phosphoribosyl)-5-amino-4-imidazolecarboxamide (R04559, EC 4.3.2.2). Catalysed by adenylosuccinate lyase: PMT_1484.
10. 1-(5'-Phosphoribosyl)-5-amino-4-imidazolecarboxamide <=> 1-(5'-Phosphoribosyl)-5-formamido-4-imidazolecarboxamide. 10-Formyltetrahydrofolate + 1-(5'-Phosphoribosyl)-5-amino-4-imidazolecarboxamide <=> Tetrahydrofolate + 1-(5'-Phosphoribosyl)-5-formamido-4-imidazolecarboxamide (R04560, EC 2.1.2.3). Catalysed by phosphoribosylaminoimidazolecarboxamide formyltransferase / IMP cyclohydrolase: PMT_1857.
11. 1-(5'-Phosphoribosyl)-5-formamido-4-imidazolecarboxamide <=> IMP. IMP + H2O <=> 1-(5'-Phosphoribosyl)-5-formamido-4-imidazolecarboxamide (R01127, EC 3.5.4.10). Catalysed by phosphoribosylaminoimidazolecarboxamide formyltransferase / IMP cyclohydrolase: PMT_1857.

Reaction sequence 4
1. beta-D-Glucose 6-phosphate <=> D-Glucono-1,5-lactone 6-phosphate. beta-D-Glucose 6-phosphate + NADP+ <=> D-Glucono-1,5-lactone 6-phosphate + NADPH + H+ (R02736, EC 1.1.1.363, 1.1.1.49). Catalysed by glucose-6-phosphate 1-dehydrogenase: PMT_1102. Alternatively: beta-D-Glucose 6-phosphate + NAD+ <=> D-Glucono-1,5-lactone 6-phosphate + NADH + H+ (R10907, EC 1.1.1.363). Catalysed by glucose-6-phosphate 1-dehydrogenase: PMT_1102.
2. D-Glucono-1,5-lactone 6-phosphate <=> 6-Phospho-D-gluconate. D-Glucono-1,5-lactone 6-phosphate + H2O <=> 6-Phospho-D-gluconate (R02035, EC 3.1.1.31). Catalysed by 6-phosphogluconolactonase: PMT_0564.
3. 6-Phospho-D-gluconate <=> D-Ribulose 5-phosphate. 6-Phospho-D-gluconate + NADP+ <=> D-Ribulose 5-phosphate + CO2 + NADPH + H+ (R01528, EC 1.1.1.44). Catalysed by 6-phosphogluconate dehydrogenase: PMT_0565. Alternatively: 6-Phospho-D-gluconate + NAD+ <=> D-Ribulose 5-phosphate + CO2 + NADH + H+ (R10221, EC 1.1.1.343). Catalysed by 6-phosphogluconate dehydrogenase: PMT_0565.
4. D-Ribulose 5-phosphate <=> D-Xylulose 5-phosphate. Reaction R01529 (PMT_0569), as in step 13 of reaction sequence 2.
5. From the product of step 3: D-Ribulose 5-phosphate <=> D-Ribose 5-phosphate. Reaction R01056 (PMT_1511), as in step 12 of reaction sequence 2.
6. D-Ribose 5-phosphate + D-Xylulose 5-phosphate <=> Sedoheptulose 7-phosphate + D-Glyceraldehyde 3-phosphate. Reaction R01641 (PMT_1957), as in step 11 of reaction sequence 2.
7. Sedoheptulose 7-phosphate + D-Glyceraldehyde 3-phosphate <=> D-Erythrose 4-phosphate + D-Fructose 6-phosphate. Reaction R08575 (PMT_1248, PMT_1453), as in step 9 of reaction sequence 2.
8. D-Erythrose 4-phosphate + D-Xylulose 5-phosphate <=> D-Fructose 6-phosphate + D-Glyceraldehyde 3-phosphate. Reaction R01067 (PMT_1957), as in step 7 of reaction sequence 2.
9. D-Fructose 6-phosphate <=> alpha-D-Glucose 6-phosphate. alpha-D-Glucose 6-phosphate <=> D-Fructose 6-phosphate (R13199, EC 5.3.1.9). Catalysed by glucose-6-phosphate isomerase: PMT_0714.
10. alpha-D-Glucose 6-phosphate <=> beta-D-Glucose 6-phosphate (R02739, EC 5.3.1.9). Catalysed by glucose-6-phosphate isomerase: PMT_0714.

Reaction sequence 5
1. Pyruvate <=> (S)-2-Acetolactate. (S)-2-Acetolactate + CO2 <=> 2 Pyruvate (R00226, EC 2.2.1.6). Catalysed by acetolactate synthase I/II/III large subunit: PMT_1239; acetolactate synthase I/III small subunit: PMT_1176.
2. (S)-2-Acetolactate <=> 3-Hydroxy-3-methyl-2-oxobutanoic acid (R05071, EC 1.1.1.86). Catalysed by ketol-acid reductoisomerase: PMT_0313.
3. 3-Hydroxy-3-methyl-2-oxobutanoic acid => (R)-2,3-Dihydroxy-3-methylbutanoate. (R)-2,3-Dihydroxy-3-methylbutanoate + NADP+ <=> 3-Hydroxy-3-methyl-2-oxobutanoic acid + NADPH + H+ (R04440, EC 1.1.1.86). Catalysed by ketol-acid reductoisomerase: PMT_0313.
Alternative to steps 2-3: (S)-2-Acetolactate => (R)-2,3-Dihydroxy-3-methylbutanoate. (R)-2,3-Dihydroxy-3-methylbutanoate + NADP+ <=> (S)-2-Acetolactate + NADPH + H+ (R04439, EC 1.1.1.86). Catalysed by ketol-acid reductoisomerase: PMT_0313.
4. (R)-2,3-Dihydroxy-3-methylbutanoate <=> 3-Methyl-2-oxobutanoic acid. (R)-2,3-Dihydroxy-3-methylbutanoate <=> 3-Methyl-2-oxobutanoic acid + H2O (R04441, EC 4.2.1.9). Catalysed by dihydroxy-acid dehydratase: PMT_0560.
5. 3-Methyl-2-oxobutanoic acid <=> L-Valine. L-Valine + 2-Oxoglutarate <=> 3-Methyl-2-oxobutanoic acid + L-Glutamate (R01214, EC 2.6.1.42). Catalysed by branched-chain amino acid aminotransferase: PMT_0728.
6. New starting compound: 2-Oxobutanoate <=> (S)-2-Aceto-2-hydroxybutanoate. Pyruvate + 2-Oxobutanoate <=> (S)-2-Aceto-2-hydroxybutanoate + CO2 (R08648, EC 2.2.1.6). Catalysed by acetolactate synthase I/II/III large subunit: PMT_1239; acetolactate synthase I/III small subunit: PMT_1176.
7. (S)-2-Aceto-2-hydroxybutanoate <=> (R)-3-Hydroxy-3-methyl-2-oxopentanoate (R05069, EC 1.1.1.86). Catalysed by ketol-acid reductoisomerase: PMT_0313.
8. (R)-3-Hydroxy-3-methyl-2-oxopentanoate => (R)-2,3-Dihydroxy-3-methylpentanoate. (R)-2,3-Dihydroxy-3-methylpentanoate + NADP+ <=> (R)-3-Hydroxy-3-methyl-2-oxopentanoate + NADPH + H+ (R05068, EC 1.1.1.86). Catalysed by ketol-acid reductoisomerase: PMT_0313.
9. (R)-2,3-Dihydroxy-3-methylpentanoate <=> (S)-3-Methyl-2-oxopentanoic acid. (R)-2,3-Dihydroxy-3-methylpentanoate <=> (S)-3-Methyl-2-oxopentanoic acid + H2O (R05070, EC 4.2.1.9). Catalysed by dihydroxy-acid dehydratase: PMT_0560.
10. (S)-3-Methyl-2-oxopentanoic acid <=> L-Isoleucine. L-Isoleucine + 2-Oxoglutarate <=> (S)-3-Methyl-2-oxopentanoic acid + L-Glutamate (R02199, EC 2.6.1.42). Catalysed by branched-chain amino acid aminotransferase: PMT_0728.

Reaction sequence 6 (genes listed for only part of it)
1. Geranylgeranyl diphosphate <=> Prephytoene diphosphate. 2 Geranylgeranyl diphosphate <=> Diphosphate + Prephytoene diphosphate (R02065, EC 2.5.1.32). Catalysed by 15-cis-phytoene synthase: PMT_2003.
2. Prephytoene diphosphate <=> 15-cis-Phytoene. Prephytoene diphosphate <=> Diphosphate + 15-cis-Phytoene (R04218, EC 2.5.1.32). Catalysed by 15-cis-phytoene synthase: PMT_2003.
3. 15-cis-Phytoene <=> 15,9'-dicis-Phytofluene. 15-cis-Phytoene + Plastoquinone <=> 15,9'-dicis-Phytofluene + Plastoquinol (R09653, EC 1.3.5.5). Catalysed by 15-cis-phytoene desaturase: PMT_2004.
4. 15,9'-dicis-Phytofluene <=> 9,15,9'-tricis-zeta-Carotene. 15,9'-dicis-Phytofluene + Plastoquinone <=> 9,15,9'-tricis-zeta-Carotene + Plastoquinol (R09654, EC 1.3.5.5). Catalysed by 15-cis-phytoene desaturase: PMT_2004.
5. 9,15,9'-tricis-zeta-Carotene <=> 9,9'-dicis-zeta-Carotene (R09655, EC 5.2.1.12). Catalysed by zeta-carotene isomerase: PMT_2008.
6. 9,9'-dicis-zeta-Carotene <=> 7,9,9'-tricis-Neurosporene. 9,9'-dicis-zeta-Carotene + Quinone <=> 7,9,9'-tricis-Neurosporene + Hydroquinone (R09656, EC 1.3.5.6). Catalysed by zeta-carotene desaturase: PMT_1968.
7. 7,9,9'-tricis-Neurosporene <=> 7,9,7',9'-tetracis-Lycopene. 7,9,9'-tricis-Neurosporene + Quinone <=> 7,9,7',9'-tetracis-Lycopene + Hydroquinone (R09658, EC 1.3.5.6). Catalysed by zeta-carotene desaturase: PMT_1968.
8. 7,9,7',9'-tetracis-Lycopene <=> Lycopene (R07512, EC 5.2.1.13). Catalysed by prolycopene isomerase: PMT_1051.
9. From the product of step 2: 15-cis-Phytoene <=> all-trans-Phytofluene. Reaction R09692. No gene is listed for this step.
10. all-trans-Phytofluene <=> all-trans-zeta-Carotene. all-trans-Phytofluene + Acceptor <=> all-trans-zeta-Carotene + Reduced acceptor (R04787, EC 1.3.5.5). Catalysed by 15-cis-phytoene desaturase: PMT_2004.
11. all-trans-zeta-Carotene <=> all-trans-Neurosporene. all-trans-zeta-Carotene + Reduced acceptor + Oxygen <=> all-trans-Neurosporene + 2 H2O + Acceptor (R04798, EC 1.3.5.6). Catalysed by zeta-carotene desaturase: PMT_1968.
12. all-trans-Neurosporene <=> Lycopene. all-trans-Neurosporene + Reduced acceptor + Oxygen <=> Lycopene + Acceptor + 2 H2O (R04800, EC 1.3.5.6). Catalysed by zeta-carotene desaturase: PMT_1968.

Reaction sequence 7
1. L-Glutamate <=> L-Glutamyl-tRNA(Glu). tRNA(Glu) + L-Glutamate + ATP <=> L-Glutamyl-tRNA(Glu) + Diphosphate + AMP (R05578, EC 6.1.1.17). Catalysed by glutamyl-tRNA synthetase: PMT_1308, PMT_1394.
2. L-Glutamyl-tRNA(Glu) <=> (S)-4-Amino-5-oxopentanoate. L-Glutamyl-tRNA(Glu) + NADPH + H+ <=> (S)-4-Amino-5-oxopentanoate + tRNA(Glu) + NADP+ (R04109, EC 1.2.1.70). Catalysed by glutamyl-tRNA reductase: PMT_0567.
3. (S)-4-Amino-5-oxopentanoate <=> 5-Aminolevulinate. 5-Aminolevulinate <=> (S)-4-Amino-5-oxopentanoate (R02272, EC 5.4.3.8). Catalysed by glutamate-1-semialdehyde 2,1-aminomutase: PMT_0103, PMT_1296.
4. 5-Aminolevulinate <=> Porphobilinogen. 2 5-Aminolevulinate <=> Porphobilinogen + 2 H2O (R00036, EC 4.2.1.24). Catalysed by porphobilinogen synthase: PMT_1547.
5. Porphobilinogen <=> Hydroxymethylbilane. 4 Porphobilinogen + H2O <=> Hydroxymethylbilane + 4 Ammonia (R00084, EC 2.5.1.61). Catalysed by hydroxymethylbilane synthase: PMT_1273.
6. Hydroxymethylbilane <=> Uroporphyrinogen III. Hydroxymethylbilane <=> Uroporphyrinogen III + H2O (R03165, EC 4.2.1.75). Catalysed by uroporphyrinogen-III synthase: PMT_1966.
7. Uroporphyrinogen III <=> Coproporphyrinogen III. Uroporphyrinogen III <=> Coproporphyrinogen III + 4 CO2 (R03197, EC 4.1.1.37). Catalysed by uroporphyrinogen decarboxylase: PMT_0445.
8. Coproporphyrinogen III <=> Protoporphyrinogen IX. Coproporphyrinogen III + Oxygen <=> Protoporphyrinogen IX + 2 CO2 + 2 H2O (R03220, EC 1.3.3.3). Catalysed by coproporphyrinogen III oxidase: PMT_1706.
9. Protoporphyrinogen IX <=> Protoporphyrin. Protoporphyrinogen IX + 3 Acceptor <=> Protoporphyrin + 3 Reduced acceptor (R12605, EC 1.3.99.-). Catalysed by protoporphyrinogen IX oxidase: PMT_0725.
10. Protoporphyrin <=> Heme. Protoporphyrin + Fe2+ <=> Heme + 2 H+ (R00310, EC 4.98.1.1). Catalysed by protoporphyrin/coproporphyrin ferrochelatase: PMT_1240.

Reaction sequence 8
1. Malonyl-[acyl-carrier protein] <=> Malonyl-[acp] methyl ester. S-Adenosyl-L-methionine + Malonyl-[acyl-carrier protein] <=> S-Adenosyl-L-homocysteine + Malonyl-[acp] methyl ester (R09543, EC 2.1.1.197). Catalysed by malonyl-CoA O-methyltransferase: PMT_1490.
2. Malonyl-[acp] methyl ester <=> 3-Ketoglutaryl-[acp] methyl ester. Malonyl-[acp] methyl ester + Malonyl-[acyl-carrier protein] <=> 3-Ketoglutaryl-[acp] methyl ester + CO2 + Acyl-carrier protein (R10115, EC 2.3.1.179). Catalysed by 3-oxoacyl-[acyl-carrier-protein] synthase II: PMT_1956.
3. 3-Ketoglutaryl-[acp] methyl ester <=> 3-Hydroxyglutaryl-[acp] methyl ester. 3-Ketoglutaryl-[acp] methyl ester + NADPH + H+ <=> 3-Hydroxyglutaryl-[acp] methyl ester + NADP+ (R10116, EC 1.1.1.100). Catalysed by 3-oxoacyl-[acyl-carrier protein] reductase: PMT_1333.
4. 3-Hydroxyglutaryl-[acp] methyl ester <=> Enoylglutaryl-[acp] methyl ester. 3-Hydroxyglutaryl-[acp] methyl ester <=> Enoylglutaryl-[acp] methyl ester + H2O (R10117, EC 4.2.1.59). Catalysed by 3-hydroxyacyl-[acyl-carrier-protein] dehydratase: PMT_1411.
5. Enoylglutaryl-[acp] methyl ester <=> Glutaryl-[acp] methyl ester. Enoylglutaryl-[acp] methyl ester + NADPH + H+ <=> Glutaryl-[acp] methyl ester + NADP+ (R10118, EC 1.3.1.10). Catalysed by enoyl-[acyl-carrier protein] reductase I: PMT_1881.
6. Glutaryl-[acp] methyl ester <=> 3-Ketopimeloyl-[acp] methyl ester. Glutaryl-[acp] methyl ester + Malonyl-[acyl-carrier protein] <=> 3-Ketopimeloyl-[acp] methyl ester + CO2 + Acyl-carrier protein (R10119, EC 2.3.1.179). Catalysed by 3-oxoacyl-[acyl-carrier-protein] synthase II: PMT_1956.
7. 3-Ketopimeloyl-[acp] methyl ester <=> 3-Hydroxypimeloyl-[acp] methyl ester. 3-Ketopimeloyl-[acp] methyl ester + NADPH + H+ <=> 3-Hydroxypimeloyl-[acp] methyl ester + NADP+ (R10120, EC 1.1.1.100). Catalysed by 3-oxoacyl-[acyl-carrier protein] reductase: PMT_1333.
8. 3-Hydroxypimeloyl-[acp] methyl ester <=> Enoylpimeloyl-[acp] methyl ester. 3-Hydroxypimeloyl-[acp] methyl ester <=> Enoylpimeloyl-[acp] methyl ester + H2O (R10121, EC 4.2.1.59). Catalysed by 3-hydroxyacyl-[acyl-carrier-protein] dehydratase: PMT_1411.
9. Enoylpimeloyl-[acp] methyl ester <=> Pimeloyl-[acyl-carrier protein] methyl ester. Enoylpimeloyl-[acp] methyl ester + NADPH + H+ <=> Pimeloyl-[acyl-carrier protein] methyl ester + NADP+ (R10122, EC 1.3.1.10). Catalysed by enoyl-[acyl-carrier protein] reductase I: PMT_1881.
10. Pimeloyl-[acyl-carrier protein] methyl ester <=> Pimeloyl-[acyl-carrier protein]. Pimeloyl-[acyl-carrier protein] methyl ester + H2O <=> Pimeloyl-[acyl-carrier protein] + Methanol (R09725, EC 3.1.1.85). Catalysed by pimeloyl-[acyl-carrier protein] methyl ester esterase: PMT_1489.

Reaction sequence 9
1. L-Aspartate <=> 4-Phospho-L-aspartate. ATP + L-Aspartate <=> ADP + 4-Phospho-L-aspartate (R00480, EC 2.7.2.4). Catalysed by aspartate kinase: PMT_0073.
2. 4-Phospho-L-aspartate <=> L-Aspartate 4-semialdehyde. L-Aspartate 4-semialdehyde + Orthophosphate + NADP+ <=> 4-Phospho-L-aspartate + NADPH + H+ (R02291, EC 1.2.1.11). Catalysed by aspartate-semialdehyde dehydrogenase: PMT_0064.
3. L-Aspartate 4-semialdehyde <=> (2S,4S)-4-Hydroxy-2,3,4,5-tetrahydrodipicolinate. L-Aspartate 4-semialdehyde + Pyruvate <=> (2S,4S)-4-Hydroxy-2,3,4,5-tetrahydrodipicolinate + H2O (R10147, EC 4.3.3.7). Catalysed by 4-hydroxy-tetrahydrodipicolinate synthase: PMT_0065.
4. (2S,4S)-4-Hydroxy-2,3,4,5-tetrahydrodipicolinate <=> 2,3,4,5-Tetrahydrodipicolinate. 2,3,4,5-Tetrahydrodipicolinate + NAD+ + H2O <=> (2S,4S)-4-Hydroxy-2,3,4,5-tetrahydrodipicolinate + NADH + H+ (R04198, EC 1.17.1.8). Catalysed by 4-hydroxy-tetrahydrodipicolinate reductase: PMT_0814. Alternatively: 2,3,4,5-Tetrahydrodipicolinate + NADP+ + H2O <=> (2S,4S)-4-Hydroxy-2,3,4,5-tetrahydrodipicolinate + NADPH + H+ (R04199, EC 1.17.1.8). Catalysed by 4-hydroxy-tetrahydrodipicolinate reductase: PMT_0814.

This pathway is Metabolic pathways - Prochlorococcus marinus MIT 9313.
KEGG pathway pmt01100
Class: Pathway map
